One subsystem of Lactobacillus pentosus DSM 20314 (Tjmoutinho/Lactobacillus), a genome-scale metabolic model of Lactiplantibacillus pentosus DSM 20314: 13 reactions and 19 genes.
The model file names no subsystems; reactions are grouped by the subsystem or pathway that their identifiers have in BiGG, VMH, KEGG or MetaCyc, so a group may be only a fragment of its pathway.

reaction | equation | compartment | EC | gene rule | PMID
Xylitol:NAD+ 2-oxidoreductase (D-xylulose-forming) | NAD + Xylitol <=> NADH + H+ + D-Lyxulose | cytosol | 1.1.1.9 | 1423791_._3_._peg_._782 | -
ATP:D-xylulose 5-phosphotransferase | ATP + D-Lyxulose <=> ADP + H+ + D-Xylulose5-phosphate | cytosol | 2.7.1.17 | 1423791_._3_._peg_._957 | -
L-ribulose-5-phosphate 4-epimerase | L-ribulose-5-phosphate <=> D-Xylulose5-phosphate | cytosol | 5.1.3.4 | 1423791_._3_._peg_._1243 | -
D-xylose aldose-ketose-isomerase | Xylose <=> D-Lyxulose | cytosol | 5.3.1.5 | 1423791_._3_._peg_._956 or 1423791_._3_._peg_._3507 | -
ATP:D-ribulose 5-phosphotransferase | ATP + D-Ribulose <=> ADP + H+ + D-Ribulose5-phosphate | cytosol | 2.7.1.16, 2.7.1.47 | 1423791_._3_._peg_._1242 or 1423791_._3_._peg_._3123 | -
UTP:alpha-D-glucose-1-phosphate uridylyltransferase | UTP + Glucose-1-phosphate <=> PPi + UDP-glucose | cytosol | 2.7.7.9 | 1423791_._3_._peg_._2755 | -
rxn05122 | H2O + Digalacturonate <=> 2 D-Galacturonate | cytosol | 3.2.1.67 | 1423791_._3_._peg_._1172 | -
ATP:L-xylulose 1-phosphotransferase | ATP + L-Lyxulose <=> ADP + H+ + L-Xylulose 1-phosphate | cytosol | 2.7.1.5 | 1423791_._3_._peg_._1222 | -
L-xylulose 1-phosphate glycolaldehyde-lyase (glycerone-phosphate-forming) | L-Xylulose 1-phosphate <=> Glycerone-phosphate + Glycolaldehyde | cytosol | 4.1.2.19 | 1423791_._3_._peg_._1247 or 1423791_._3_._peg_._2535 | -
L-Arabitol:NADP+ 1-oxidoreductase | NADP + L-Lyxitol <=> NADPH + H+ + L-Arabinose | cytosol | 1.1.1.21 | 1423791_._3_._peg_._1265 or 1423791_._3_._peg_._3154 | -
L-Arabinose aldose-ketose-isomerase | L-Arabinose <=> L-Ribulose | cytosol | 5.3.1.4 | 1423791_._3_._peg_._1244 or 1423791_._3_._peg_._447 | -
ATP:L-ribulose 5-phosphotransferase | ATP + L-Ribulose <=> ADP + H+ + L-ribulose-5-phosphate | cytosol | 2.7.1.16 | 1423791_._3_._peg_._1242 | -
L-ribulose-5-phosphate 3-epimerase | L-ribulose-5-phosphate <=> L-Xylulose 5-phosphate | cytosol | 5.-.-.-, 5.1.3.1, 5.1.3.22 | 1423791_._3_._peg_._1104 or 1423791_._3_._peg_._1342 or 1423791_._3_._peg_._2832 | -

Genes: 1423791_._3_._peg_._782, 1423791_._3_._peg_._957, 1423791_._3_._peg_._1243, 1423791_._3_._peg_._1242, 1423791_._3_._peg_._3123, 1423791_._3_._peg_._1244, 1423791_._3_._peg_._447, 1423791_._3_._peg_._956, 1423791_._3_._peg_._3507, 1423791_._3_._peg_._2755, 1423791_._3_._peg_._1172, 1423791_._3_._peg_._1222, 1423791_._3_._peg_._1104, 1423791_._3_._peg_._1342, 1423791_._3_._peg_._2832, 1423791_._3_._peg_._1265, 1423791_._3_._peg_._3154, 1423791_._3_._peg_._1247, 1423791_._3_._peg_._2535

Subsystem: Pentose and glucuronate interconversions